One subsystem of gapfilled_cpd11416_c0 (C-CoMP-STC/GEM-mit1002), a genome-scale metabolic model of an organism or community that the file does not name: 12 reactions and 17 genes.
The model file names no subsystems; reactions are grouped by the subsystem or pathway that their identifiers have in BiGG, VMH, KEGG or MetaCyc, so a group may be only a fragment of its pathway.

1. Octanoyl-CoA:oxygen 2-oxidoreductase, EC 1.3.3.6, 1.3.99.-, 1.3.99.13
   FAD + H+ + Octanoyl-CoA ⇌ FADH2 + (2E)-Octenoyl-CoA  (cytosol)
   Genes: 2137 or 2784 or 1683 or 2233 or 2818 or 81

2. (S)-3-Hydroxybutanoyl-CoA:NAD+ oxidoreductase, EC 1.1.1.211, 1.1.1.35
   NAD + (S)-3-Hydroxybutyryl-CoA ⇌ NADH + H+ + Acetoacetyl-CoA  (cytosol)
   Genes: 1681 or 1248 or 555 or 1273 or 555 or 2174 or 1681 or 1248 or 2481

3. Acetyl-CoA:acetyl-CoA C-acetyltransferase, EC 2.3.1.9
   2 Acetyl-CoA ⇌ CoA + Acetoacetyl-CoA  (cytosol)
   Genes: 1607 or 1682 or 554 or 1247 or 1682

4. Lauroyl-CoA:(acceptor) 2,3-oxidoreductase, EC 1.3.3.6, 1.3.99.-, 1.3.99.13
   FAD + H+ + Lauroyl-CoA ⇌ FADH2 + (2E)-Dodecenoyl-CoA  (cytosol)
   Genes: 2784 or 1683 or 2233 or 2818 or 81

5. Decanoyl-CoA:(acceptor) 2,3-oxidoreductase, EC 1.3.3.6, 1.3.99.-, 1.3.99.13
   FAD + H+ + Decanoyl-CoA ⇌ FADH2 + (2E)-Decenoyl-CoA  (cytosol)
   Genes: 2137 or 2784 or 1683 or 2233 or 2818 or 81

6. Glutaryl-CoA:(acceptor) 2,3-oxidoreductase (decarboxylating), EC 1.3.99.7
   FAD + H+ + Glutaryl-CoA → CO2 + Crotonyl-CoA + FADH2  (cytosol)
   Genes: 2784 or 1683 or 2233 or 2818 or 81

7. Butanoyl-CoA:oxygen 2-oxidoreductase, EC 1.3.3.6, 1.3.8.1, 1.3.99.-
   Crotonyl-CoA + FADH2 → FAD + H+ + Butyryl-CoA  (cytosol)
   Genes: 2784 or 1683 or 2233 or 2818 or 81 or 702

8. (S)-3-Hydroxybutanoyl-CoA hydro-lyase, EC 4.2.1.-, 4.2.1.17, 4.2.1.55
   (S)-3-Hydroxybutyryl-CoA ⇌ H2O + Crotonyl-CoA  (cytosol)
   Genes: 1273 or 555 or 2174 or 1681 or 1248 or 2481

9. Tetradecanoyl-CoA:(acceptor) 2,3-oxidoreductase, EC 1.3.3.6, 1.3.99.-, 1.3.99.13
   FAD + H+ + Myristoyl-CoA ⇌ FADH2 + (2E)-Tetradecenoyl-CoA  (cytosol)
   Genes: 2137 or 2784 or 1683 or 2233 or 2818 or 81

10. (S)-3-Hydroxybutanoyl-CoA 3-epimerase, EC 5.1.2.3
   (S)-3-Hydroxybutyryl-CoA ⇌ (R)-3-Hydroxybutanoyl-CoA  (cytosol)
   Genes: 1681 or 1248 or 555

11. Palmitoyl-CoA:oxygen 2-oxidoreductase, EC 1.3.3.6, 1.3.8.9, 1.3.99.-
   FAD + H+ + Palmitoyl-CoA ⇌ FADH2 + (2E)-Hexadecenoyl-CoA  (cytosol)
   Genes: 2137 or 2784 or 1683 or 2233 or 2818 or 81

12. Hexanoyl-CoA:(acceptor) 2,3-oxidoreductase, EC 1.3.3.6, 1.3.8.1, 1.3.99.-
   FAD + H+ + Hexanoyl-CoA ⇌ FADH2 + (2E)-Hexenoyl-CoA  (cytosol)
   Genes: 2137 or 2784 or 1683 or 2233 or 2818 or 81 or 702

Subsystem: Fatty Acid Degradation